37923.24 (emmamglass/ProbioticsAndWomensHealth): Nicotinate and nicotinamide metabolism
Organism: Rothia kristinae
14 reactions and 16 genes.
The model file names no subsystems; reactions are grouped by the subsystem or pathway that their identifiers have in BiGG, VMH, KEGG or MetaCyc, so a group may be only a fragment of its pathway.
The model names genes by KEGG entries, such as rmu:RMDY18_14080. These are probably homologs, not this organism's own genes.

1. Rxnbwi-19.X, EC 2.7.1.23
   ATP + NAD <-> NADP + ADP + H+  (cytosol)
   Genes: rmu:RMDY18_14080

2. (S)-6-Hydroxynicotine:oxygen oxidoreductase, EC 1.5.3.5
   (S)-6-Hydroxynicotine + H2O + O2 <-> 6-Hydroxypseudooxynicotine + H2O2  (cytosol)
   Genes: arx:ARZXY2_4542

3. NAD diphosphatase, EC 3.6.1.22, 3.6.1.9
   H2O + NAD -> AMP + 2 H+ + Nicotinamide ribonucleotide  (cytosol)
   Genes: krh:KRH_08610

4. Nicotinamide ribonucleotide phosphohydrolase, EC 3.1.3.5
   Nicotinamide ribonucleotide + H2O <-> N-Ribosylnicotinamide + Phosphate  (cytosol)
   Genes: rter:IDM49_10955 or bih:BIP78_1623 or bln:Blon_2163 or blin:BLSMQ_0794 or pjd:Pjdr2_0438

5. N-Ribosylnicotinamide:orthophosphate ribosyltransferase, EC 2.4.2.1
   Phosphate + N-Ribosylnicotinamide <-> H+ + Nicotinamide + Ribose 1-phosphate  (cytosol)
   Genes: rter:IDM49_08705

6. Nicotinamidase, EC 3.5.1.19, 3.5.1.4
   Nicotinamide + H2O <-> NH3 + Niacin  (cytosol)
   Genes: rter:IDM49_04735

7. Nicotinate Phosphoribosyltransferase, EC 2.4.2.11
   PPi + Nicotinate ribonucleotide <-> Niacin + PRPP  (cytosol)
   Genes: rmu:RMDY18_12700 or aaxa:NCTC10138_01451

8. Nicotinate D-ribonucleoside:orthophosphate ribosyltransferase, EC 2.4.2.1
   Nicotinate D-ribonucleoside + Phosphate <-> H+ + Niacin + Ribose 1-phosphate  (cytosol)
   Genes: rter:IDM49_08705

9. Atp:Nicotinamide-Nucleotide Adenylyltransferase, Nucleus, EC 2.7.7.1, 2.7.7.18
   ATP + Nicotinamide ribonucleotide <-> NAD + PPi  (cytosol)
   Genes: krh:KRH_11360 or mul:MUL_3692

10. Nicotinamide-D-ribonucleotide amidohydrolase, EC 3.5.1.42
   H2O + Nicotinamide ribonucleotide <-> NH3 + Nicotinate ribonucleotide  (cytosol)
   Genes: kal:KALB_7155

11. Nicotinate D-ribonucleotide phosphohydrolase, EC 3.1.3.5
   Nicotinate ribonucleotide + H2O -> Nicotinate D-ribonucleoside + Phosphate  (cytosol)
   Genes: rter:IDM49_10955 or bih:BIP78_1623 or bln:Blon_2163 or blin:BLSMQ_0794 or pjd:Pjdr2_0438

12. Atp:Nicotinamide-Nucleotide Adenylyltransferase, Nucleus, EC 2.7.7.1, 2.7.7.18
   ATP + Nicotinate ribonucleotide -> Deamido-NAD + PPi  (cytosol)
   Genes: krh:KRH_11360 or mul:MUL_3692

13. Nad(+) Synthetase, EC 6.3.1.5, 6.3.5.1
   ATP + NH3 + Deamido-NAD -> NAD + PPi + AMP + 2 H+  (cytosol)
   Genes: satk:SA2016_0408

14. Deamino-NAD+ nucleotidohydrolase, EC 3.6.1.22, 3.6.1.9
   H2O + Deamido-NAD <-> AMP + 2 H+ + Nicotinate ribonucleotide  (cytosol)
   Genes: krh:KRH_08610